MetaCyc:phytyl diphosphate biosynthesis in an organism or community that the file does not name
Subsystem of Model Exported from COBRA Toolbox (emilpaulitz/PCM), a genome-scale metabolic model of an organism or community that the file does not name. It holds 3 reactions and 4 genes.

1. tetrahydrogeranylgeranyl-diphosphate:NADP+ oxidoreductase (R08755), EC 1.3.1.-
   NADPH + H+, proton + Dihydrogeranylgeranyl diphosphate => NADP+ + Tetrahydrogeranylgeranyl diphosphate  (chloroplast)
   Genes: lcl_NC_053043.1_prot_XP_013464736.1_3409 or lcl_NC_053045.1_prot_XP_039689092.1_5263 or lcl_NC_053047.1_prot_XP_003619878.1_2387 or lcl_NC_053049.1_prot_XP_013445984.1_2650
   Note: Imported from aragem model, gpr from Uniprot

2. phytyl-diphosphate:NADP+ oxidoreductase (R08756), EC 1.3.1.-
   NADPH + Tetrahydrogeranylgeranyl diphosphate => NADP+ + 2 H+, proton + [PR010401] Phytyl_diphosphate  (chloroplast)
   Genes: lcl_NC_053043.1_prot_XP_013464736.1_3409 or lcl_NC_053045.1_prot_XP_039689092.1_5263 or lcl_NC_053047.1_prot_XP_003619878.1_2387 or lcl_NC_053049.1_prot_XP_013445984.1_2650
   Note: Imported from aragem model, gpr from Uniprot

3. dihydrogeranylgeranyl-diphosphate:NADP+ oxidoreductase (R08754), EC 1.3.1.-
   NADPH + 4 H+, proton + Geranylgeranyl_diphosphate => NADP+ + Dihydrogeranylgeranyl diphosphate  (chloroplast)
   Genes: lcl_NC_053043.1_prot_XP_013464736.1_3409 or lcl_NC_053045.1_prot_XP_039689092.1_5263 or lcl_NC_053047.1_prot_XP_003619878.1_2387 or lcl_NC_053049.1_prot_XP_013445984.1_2650
   Note: Imported from aragem model, gpr from Uniprot

Genes: lcl_NC_053043.1_prot_XP_013464736.1_3409, lcl_NC_053045.1_prot_XP_039689092.1_5263, lcl_NC_053047.1_prot_XP_003619878.1_2387, lcl_NC_053049.1_prot_XP_013445984.1_2650